HOT1A3_NCBI_EC_numbers_nogap_model_SEED_model (wosnat/HOT1A3-model): Pyrimidine metabolism
Organism: an organism or community that the file does not name
60 reactions and 33 genes.
The model file names no subsystems; reactions are grouped by the subsystem or pathway that their identifiers have in BiGG, VMH, KEGG or MetaCyc, so a group may be only a fragment of its pathway.

- ATP + CMP + H+ <=> ADP + CDP in the cytosol_0. ATP:CMP phosphotransferase (EC 2.7.4.14, 2.7.4.25), encoded by ACZ81_RS10675.
- CDP + trdrd => H2O + dCDP + trdox in the cytosol_0. 2'-Deoxycytidine diphosphate:oxidized-thioredoxin 2'-oxidoreductase (EC 1.17.4.1), encoded by ACZ81_RS10705.
- ATP + dCDP <=> ADP + dCTP in the cytosol_0. ATP dCDP phosphotransferase (EC 2.7.4.6), encoded by ACZ81_RS13495.
- dCTP + Cytidine <=> CMP + H+ + dCDP in the cytosol_0. dCTP:cytidine 5'-phosphotransferase (EC 2.7.1.48), encoded by ACZ81_RS16760.
- ATP + H+ + dCMP <=> ADP + dCDP in the cytosol_0. ATP dCMP phosphotransferase (EC 2.7.4.14, 2.7.4.25), encoded by ACZ81_RS10675.
- Uridine + dCTP <=> H+ + UMP + dCDP in the cytosol_0. dCTP:uridine 5'-phosphotransferase (EC 2.7.1.48), encoded by ACZ81_RS16760.
- dATP + Uridine <=> H+ + UMP + dADP in the cytosol_0. dATP:uridine 5'-phosphotransferase (EC 2.7.1.48), encoded by ACZ81_RS16760.
- H2O + UMP => Phosphate + Uridine in the cytosol_0. Uridine 5'-monophosphate phosphohydrolase (EC 3.1.3.5), encoded by ACZ81_RS19360.
- Uridine + TTP => H+ + UMP + dTDP in the cytosol_0. dTTP:uridine 5'-phosphotransferase (EC 2.7.1.48), encoded by ACZ81_RS16760.
- dGTP + Uridine <=> H+ + UMP + dGDP in the cytosol_0. dGTP:uridine 5'-phosphotransferase (EC 2.7.1.48), encoded by ACZ81_RS16760.
- ATP + H+ + UMP <=> ADP + UDP in the cytosol_0. ATP UMP phosphotransferase (EC 2.7.4.14, 2.7.4.22, 2.7.4.4), encoded by ACZ81_RS04840.
- Uridine + dUTP <=> H+ + UMP + dUDP in the cytosol_0. dUTP:uridine 5'-phosphotransferase (EC 2.7.1.48), encoded by ACZ81_RS16760.
- ITP + Uridine <=> H+ + IDP + UMP in the cytosol_0. ITP:uridine 5'-phosphotransferase (EC 2.7.1.48), encoded by ACZ81_RS16760.
- ITP + Cytidine <=> CMP + H+ + IDP in the cytosol_0. ITP:cytidine 5'-phosphotransferase (EC 2.7.1.48), encoded by ACZ81_RS16760.
- dUTP + Cytidine <=> CMP + H+ + dUDP in the cytosol_0. dUTP:cytidine 5'-phosphotransferase (EC 2.7.1.48), encoded by ACZ81_RS16760.
- ATP + dUDP <=> ADP + dUTP in the cytosol_0. ATP dUDP phosphotransferase (EC 2.7.4.6), encoded by ACZ81_RS13495.
- H2O + dUTP => PPi + 2 H+ + dUMP in the cytosol_0. dUTP nucleotidohydrolase (EC 3.6.1.19, 3.6.1.23), encoded by ACZ81_RS11525.
- ATP + H+ + dUMP <=> ADP + dUDP in the cytosol_0. ATP dUMP phosphotransferase (EC 2.7.4.4, 2.7.4.9), encoded by ACZ81_RS08590.
- H2O + dUMP => Phosphate + Deoxyuridine in the cytosol_0. 2 Deoxyuridine 5 monophosphate phosphohydrolase (EC 3.1.3.5), encoded by ACZ81_RS19360.
- ATP + Deoxyuridine => ADP + H+ + dUMP in the cytosol_0. ATP:deoxyuridine 5'-phosphotransferase (EC 2.7.1.21), encoded by ACZ81_RS13960.
- 5-10-Methylenetetrahydrofolate + dUMP => dTMP + Dihydrofolate in the cytosol_0. 5,10-Methylenetetrahydrofolate:dUMP C-methyltransferase (EC 2.1.1.45), encoded by ACZ81_RS02825.
- H2O + dTMP => Phosphate + Thymidine in the cytosol_0. Thymidylate 5'-phosphohydrolase (EC 3.1.3.35, 3.1.3.5), encoded by ACZ81_RS19360.
- ATP + Thymidine => ADP + H+ + dTMP in the cytosol_0. ATP:thymidine 5'-phosphotransferase (EC 2.7.1.21), encoded by ACZ81_RS13960.
- ATP + H+ + dTMP <=> ADP + dTDP in the cytosol_0. ATP:dTMP phosphotransferase (EC 2.7.4.12, 2.7.4.13, 2.7.4.9), encoded by ACZ81_RS08590.
- ATP + dTDP <=> ADP + TTP in the cytosol_0. ATP dTDP phosphotransferase (EC 2.7.4.6), encoded by ACZ81_RS13495.
- TTP + Cytidine => CMP + H+ + dTDP in the cytosol_0. dTTP:cytidine 5'-phosphotransferase (EC 2.7.1.48), encoded by ACZ81_RS16760.
- dGTP + Cytidine <=> CMP + H+ + dGDP in the cytosol_0. dGTP:cytidine 5'-phosphotransferase (EC 2.7.1.48), encoded by ACZ81_RS16760.
- UTP + Uridine => UDP + H+ + UMP in the cytosol_0. UTP:uridine 5'-phosphotransferase (EC 2.7.1.48), encoded by ACZ81_RS16760.
- GTP + Uridine => GDP + H+ + UMP in the cytosol_0. GTP:uridine 5'-phosphotransferase (EC 2.7.1.48), encoded by ACZ81_RS16760.
- ATP + Uridine => ADP + H+ + UMP in the cytosol_0. ATP:uridine 5'-phosphotransferase (EC 2.7.1.48), encoded by ACZ81_RS16760.
- dATP + Cytidine <=> CMP + H+ + dADP in the cytosol_0. dATP:cytidine 5'-phosphotransferase (EC 2.7.1.48), encoded by ACZ81_RS16760.
- H2O + H+ + dCTP => NH3 + dUTP in the cytosol_0. dCTP aminohydrolase (EC 3.5.4.13), encoded by ACZ81_RS12115.
- H2O + dCTP => PPi + 2 H+ + dCMP in the cytosol_0. dCTP nucleotidohydrolase (EC 3.6.1.12, 3.6.1.65, 3.6.1.9), encoded by ACZ81_RS03565.
- H2O + dCMP => Phosphate + Deoxycytidine in the cytosol_0. 2'-Deoxycytidine 5'-monophosphate phosphohydrolase (EC 3.1.3.-, 3.1.3.5), encoded by ACZ81_RS19360 or ACZ81_RS15125.
- H2O + H+ + Deoxycytidine => NH3 + Deoxyuridine in the cytosol_0. Deoxycytidine aminohydrolase (EC 3.5.4.14, 3.5.4.5), encoded by ACZ81_RS09645.
- NADPH + H+ + trdox <=> NADP + trdrd in the cytosol_0. NADPH oxidized thioredoxin oxidoreductase (EC 1.6.4.5, 1.8.1.9), encoded by ACZ81_RS09235.
- UDP + trdrd => H2O + dUDP + trdox in the cytosol_0. 2 Deoxyuridine 5 diphosphate oxidized thioredoxin 2 oxidoreductase (EC 1.17.4.1), encoded by ACZ81_RS10705.
- ATP + CDP <=> ADP + CTP in the cytosol_0. ATP CDP phosphotransferase (EC 2.7.4.6), encoded by ACZ81_RS13495.
- H2O + CTP + H+ => NH3 + UTP in the cytosol_0. CTP aminohydrolase (EC 3.5.4.13), encoded by ACZ81_RS12115.
- H2O + ATP + L-Glutamine + UTP => ADP + Phosphate + L-Glutamate + CTP + 2 H+ in the cytosol_0. UTP L glutamine amido ligase ADP forming (EC 6.3.4.2), encoded by ACZ81_RS04580.
- H2O + CTP => PPi + CMP + 2 H+ in the cytosol_0. CTP diphosphohydrolase diphosphate forming (EC 3.6.1.-, 3.6.1.65, 3.6.1.8), encoded by ACZ81_RS17680 or ACZ81_RS19355 or ACZ81_RS02185 or ACZ81_RS08155 or ACZ81_RS19365 or ACZ81_RS02805.
- ATP + NH3 + UTP => ADP + Phosphate + CTP + 2 H+ in the cytosol_0. UTP:ammonia ligase(ADP-forming) (EC 6.3.4.2), encoded by ACZ81_RS04580.
- UTP + Cytidine => UDP + CMP + H+ in the cytosol_0. UTP:cytidine 5'-phosphotransferase (EC 2.7.1.48), encoded by ACZ81_RS16760.
- ATP + UDP <=> ADP + UTP in the cytosol_0. ATP UDP phosphotransferase (EC 2.7.4.6), encoded by ACZ81_RS13495.
- ATP + 2'-Deoxy-5-hydroxymethylcytidine-5'-diphosphate => ADP + 2'-Deoxy-5-hydroxymethylcytidine-5'-triphosphate in the cytosol_0. ATP 2 deoxy 5 hydroxymethylcytidine 5 diphosphate phosphotransferase (EC 2.7.4.6), encoded by ACZ81_RS13495.
- H2O + UDP-glucose => 2 H+ + Glucose-1-phosphate + UMP in the cytosol_0. UDP glucose glucophosphohydrolase (EC 3.6.1.45, 3.6.1.8, 3.6.1.9), encoded by ACZ81_RS03565.
- H2O + S-Dihydroorotate <=> H+ + N-Carbamoyl-L-aspartate in the cytosol_0. (S)-Dihydroorotate amidohydrolase (EC 3.5.2.3), encoded by ACZ81_RS18105.
- H2O + CMP => Phosphate + Cytidine in the cytosol_0. Cytidine-5'-monophosphate phosphohydrolase (EC 3.1.3.5, 3.1.3.91), encoded by ACZ81_RS19360.
- GTP + Cytidine => GDP + CMP + H+ in the cytosol_0. GTP:cytidine 5'-phosphotransferase (EC 2.7.1.-, 2.7.1.48), encoded by ACZ81_RS16760.
- ATP + Cytidine => ADP + CMP + H+ in the cytosol_0. ATP:cytidine 5'-phosphotransferase (EC 2.7.1.-, 2.7.1.213, 2.7.1.48), encoded by ACZ81_RS16760.
- H2O + H+ + Cytidine => NH3 + Uridine in the cytosol_0. Cytidine aminohydrolase (EC 3.5.4.5), encoded by ACZ81_RS09645.
- Uracil + PRPP => PPi + H+ + UMP in the cytosol_0. UMP diphosphate phospho alpha D ribosyltransferase (EC 2.4.2.9), encoded by ACZ81_RS13980.
- S-Dihydroorotate + Chinone <=> Orotate + Quinol in the cytosol_0. (S)-dihydroorotate:quinone oxidoreductase (EC 1.3.5.2), encoded by ACZ81_RS10255.
- PRPP + Orotate => PPi + H+ + Orotidylic acid in the cytosol_0. Orotidine 5 phosphate diphosphate phospho alpha D ribosyl transferase (EC 2.4.2.10), encoded by ACZ81_RS19750.
- H+ + Orotidylic acid => CO2 + UMP in the cytosol_0. orotidine 5 phosphate carboxy lyase UMP forming (EC 4.1.1.23), encoded by ACZ81_RS10640.
- H2O + 2 ATP + L-Glutamine + H2CO3 => 2 ADP + Phosphate + L-Glutamate + 2 H+ + Carbamoylphosphate in the cytosol_0. hydrogen carbonate L glutamine amido ligase ADP forming carbamate phosphorylating (EC 6.3.5.5), encoded by ACZ81_RS07085 or ACZ81_RS07090.
- L-Aspartate + Carbamoylphosphate => Phosphate + H+ + N-Carbamoyl-L-aspartate in the cytosol_0. Carbamoyl-phosphate:L-aspartate carbamoyltransferase (EC 2.1.3.2), encoded by ACZ81_RS01845.
- H2O + CMP <=> ribose-5-phosphate + Cytosine in the cytosol_0. Cytidine 5 monophosphate phosphoribohydrolase (EC 3.2.2.10), encoded by ACZ81_RS04755.
- NADP + Hydracrylic acid <=> NADPH + H+ + 3-Oxopropanoate in the cytosol_0. 3 hydroxypropionate NADP plus oxidoreductase (EC 1.1.1.-, 1.1.1.298), encoded by ACZ81_RS16590.
- O2 + Uracil + FMNH2 => FMN + (2Z)-3-(carbamoylamino)prop-2-eneperoxoic acid in the cytosol_0. uracil FMNH2 oxygen oxidoreductase uracil hydroxylating ring opening (EC 1.14.99.46), encoded by ACZ81_RS16610.